One subsystem of sbicolor_3.1.1 (samseaver/RNASeq_Enzyme_Abundance), a genome-scale metabolic model of an organism or community that the file does not name: 4 reactions and 11 genes.
The model file names no subsystems; reactions are grouped by the subsystem or pathway that their identifiers have in BiGG, VMH, KEGG or MetaCyc, so a group may be only a fragment of its pathway.

reaction | equation | compartment | EC | gene rule | PMID
(S)-Malate:NADP+ oxidoreductase(oxaloacetate-decarboxylating) | NADP + L-Malate <=> NADPH + CO2 + Pyruvate | stroma | 1.1.1.40 | Sobic.003G280900 or Sobic.003G036000 or Sobic.003G292400 or Sobic.003G036200 or Sobic.009G108700 or Sobic.009G069600 | -
ATP:pyruvate,orthophosphate phosphotransferase | ATP + Phosphate + Pyruvate => PPi + AMP + Phosphoenolpyruvate + 2 H+ | stroma | 2.7.9.1 | Sobic.001G326900 or Sobic.009G132900 | -
(S)-Malate:NADP+ oxidoreductase | NADP + L-Malate <=> NADPH + Oxaloacetate + H+ | stroma | 1.1.1.299, 1.1.1.82 | Sobic.007G166200 or Sobic.007G166300 | -
L-Malate glyoxylate-lyase (CoA-acetylating) | H2O + Acetyl-CoA + Glyoxalate => CoA + H+ + L-Malate | cytosol | 2.3.3.9, 4.1.3.2 | Sobic.006G127100 | -

Subsystem: Pyruvate metabolism